model_synecho (BioSystemsUM/biomeneco): Riboflavin metabolism
Organism: an organism or community that the file does not name
4 reactions and 4 genes.

1. Dimethylallyl phosphate + Reduced FMN <=> Prenylated FMNH2 + Orthophosphate, EC 2.5.1.129
   Reduced FMN + Dimethylallyl phosphate <-> Orthophosphate + Prenylated FMNH2 + H+  (cytoplasmic)
   Genes: WP_010871388.1

2. FAD + H2O => AMP + FMN, EC 3.6.1.9, 3.6.1.18
   FAD + H2O -> AMP + FMN + H+  (cytoplasmic)
   Genes: WP_010873046.1

3. 5-Amino-6-(1-D-ribitylamino)uracil + L-3,4-Dihydroxybutan-2-one 4-phosphate => 6,7-Dimethyl-8-(D-ribityl)lumazine + 2 H2O + Orthophosphate, EC 2.5.1.78
   L-3,4-Dihydroxybutan-2-one 4-phosphate + 5-Amino-6-(1-D-ribitylamino)uracil -> 6,7-Dimethyl-8-(D-ribityl)lumazine + Orthophosphate + 2 H2O + H+  (cytoplasmic)
   Genes: WP_010872197.1

4. 2 6,7-Dimethyl-8-(D-ribityl)lumazine => Riboflavin + 5-Amino-6-(1-D-ribitylamino)uracil, EC 2.5.1.9
   2 6,7-Dimethyl-8-(D-ribityl)lumazine + H+ -> 5-Amino-6-(1-D-ribitylamino)uracil + Riboflavin  (cytoplasmic)
   Genes: WP_010873257.1